One subsystem of carve_Btheta (inestm28/BioinformaticsDissertation2022), a genome-scale metabolic model of an organism or community that the file does not name: 12 reactions and 18 genes.
The model file names no subsystems; reactions are grouped by the subsystem or pathway that their identifiers have in BiGG, VMH, KEGG or MetaCyc, so a group may be only a fragment of its pathway.

1. ATP:GTP 3'-diphosphotransferase, EC 2.7.6.5
   ATP + GTP => AMP + Guanosine 3'-diphosphate 5'-triphosphate + H+  (cytosol)
   Genes: WP_008760913.1
   Rhea 22088, 22089; KEGG R00429; MetaNetX MNXR100457

2. Lipoate-ATP adenylate transferase
   ATP + H+ + Lipoate => Lipoyl-AMP + Diphosphate  (cytosol)
   Genes: WP_008766154.1

3. Nucleotide phosphatase
   Nicotinate D-ribonucleoside + Phosphate <=> Nicotinate + Alpha-D-Ribose 1-phosphate + H+  (cytosol)

4. Pantothenate synthase
   Beta-Alanine + ATP + (R)-Pantoate => AMP + (R)-Pantothenate + Diphosphate + H+  (cytosol)
   Genes: WP_008764495.1

5. Riboflavin synthase
   4-(1-D-Ribitylamino)-5-aminouracil + 3,4-dihydroxy-2-butanone 4-phosphate => 6,7-Dimethyl-8-(1-D-ribityl)lumazine + 2 H2O + Phosphate  (cytosol)
   Genes: WP_008764452.1

6. Staphyloferrin A Mediated Iron Acquisition
   Fe2+ + Staphyloferrin A <=> Iron bound extracellular staphyloferrin A  (extracellular space)
   Genes: WP_008766586.1

7. Staphyloferrin B Mediated Iron Acquisition
   Fe2+ + Staphyloferrin B <=> Iron bound extracellular staphyloferrin B  (extracellular space)
   Genes: WP_008766586.1

8. Superoxide dismutase
   2 Superoxide anion + 2 H+ => Hydrogen peroxide + O2  (cytosol)
   Genes: WP_011107376.1

9. Hydrogen peroxide reductase (thioredoxin), EC 1.11.1.15, 1.11.1.16
   Hydrogen peroxide + Reduced thioredoxin => 2 H2O + Oxidized thioredoxin  (cytosol)
   Genes: WP_008759608.1 or WP_008761158.1 or WP_008762996.1 or (WP_008759608.1 and WP_008760349.1) or (WP_008759608.1 and WP_062695883.1) or (WP_008760349.1 and WP_008760534.1) or (WP_008760349.1 and WP_008762320.1) or (WP_008760349.1 and WP_008766216.1) or (WP_008762320.1 and WP_062695883.1) or (WP_008759608.1 and WP_008761950.1 and WP_062695883.1) or (WP_008761950.1 and WP_008762320.1 and WP_062695883.1)
   MetaNetX MNXR104815

10. Glycine-cleavage complex
   GcvH N6-(lipoyl)lysine + Glycine + H+ => CO2 + S-Aminomethyldihydrolipoylprotein (gcvH)  (cytosol)
   Genes: WP_008765165.1

11. Glycine cleavage complex
   S-Aminomethyldihydrolipoylprotein (gcvH) + 5,6,7,8-Tetrahydrofolate => Dihydrolipolprotein (gcvH) + 5,10-Methylenetetrahydrofolate + Ammonium  (cytosol)
   Genes: WP_008764743.1 and WP_008765165.1

12. Glycine-cleavage complex
   Dihydrolipolprotein (gcvH) + NAD+ <=> GcvH N6-(lipoyl)lysine + H+ + NADH  (cytosol)
   Genes: WP_008765165.1 and WP_011108698.1

Genes: WP_008765165.1, WP_008764743.1, WP_011108698.1, WP_008760913.1, WP_008766154.1, WP_008764495.1, WP_008764452.1, WP_008766586.1, WP_011107376.1, WP_008759608.1, WP_008761158.1, WP_008762996.1, WP_008760349.1, WP_062695883.1, WP_008760534.1, WP_008762320.1, WP_008766216.1, WP_008761950.1

Subsystem: Cofactor and Prosthetic Group Metabolism